One subsystem of GCF_001423465 (apachecolab/GEM-Generation-Pipeline), a genome-scale metabolic model of an organism or community that the file does not name: 4 reactions and 7 genes.
The model file names no subsystems; reactions are grouped by the subsystem or pathway that their identifiers have in BiGG, VMH, KEGG or MetaCyc, so a group may be only a fragment of its pathway.

1. Amidase, EC 3.5.1.4
   Acetamide + H2O -> Acetate + Ammonium  (cytosol)
   Genes: WP_056843149.1 or WP_056844996.1

2. Choline dehydrogenase, EC 1.1.1.1
   Choline + NAD+ -> Betaine aldehyde + H+ + NADH  (cytosol)
   Genes: WP_056844669.1 or WP_056844849.1

3. D amino acid oxidase, EC 1.4.3.19, 1.4.3.3
   D-Alanine + H2O + O2 -> Hydrogen peroxide + Ammonium + Pyruvate  (cytosol)
   Genes: WP_056842745.1

4. G glutamyltransferase, EC 2.3.2.2
   L-Alanine + Reduced glutathione -> Cys Gly + 5 L Glutamyl L alanine  (cytosol)
   Genes: WP_056842288.1 or WP_056842518.1

Genes: WP_056843149.1, WP_056844996.1, WP_056844669.1, WP_056844849.1, WP_056842745.1, WP_056842288.1, WP_056842518.1

Subsystem: Other Amino Acid Metabolism